# Nitrogen cycle - Bacillus velezensis SQR9
KEGG pathway bamy01310
Organism: Bacillus velezensis SQR9 (Prokaryotes > Bacteria > Bacilli > Bacillus)
Projected from a reference pathway through KEGG orthologs, so not all of it need apply to this organism.
Class: Pathway map

This map is essentially the same as map00910 Nitrogen metabolism, but an emphasis here is how chemical compounds are transformed as a biogeochemical cycle and how different microorganisms are involved in specific transformation processes represented by KEGG module M numbers. They include: nitrogen fixation of converting atmospheric nitrogen to ammonia by diazotrophs, such as Rhizobium and Klebsiella, nitrification or oxidation of ammonia to nitrite and nitrate by denitrifying bacteria, such as Nitrosospira, denitrification or reduction of nitrate ultimately to molecular nitrogen by denitrifying bacteria, such as Pseudomonas, dissimilatory nitrate reduction from nitrate to ammonia by many bacteria including Enterobacteria, and annamox or anaerobic ammonium oxidation for conversion of nitrite and ammonium ion directly to molecular nitrogen by certain Planctomycetota. In the nitrogen cycle, eukaryotes are involved only in the energy-consuming assimilatory nitrate reduction. More details of organism groups responsible for each transformation step can be viewed from Taxonomy mapping.

## Assimilatory nitrate reduction, nitrate => ammonia (module M00531, complete in this genome)
1. Nitrate => Nitrite. Nitrite + Acceptor + H2O <=> Nitrate + Reduced acceptor (R00798, EC 1.7.99.-). Catalysed by nitrate reductase / nitrite oxidoreductase, alpha subunit: narG (V529_37120); nitrate reductase / nitrite oxidoreductase, beta subunit: narH (V529_37110); assimilatory nitrate reductase catalytic subunit: nasC (V529_03150); nitrate reductase gamma subunit: narI (V529_37090).
2. Nitrite => Ammonia. Ammonia + 3 NAD+ + 2 H2O <=> Nitrite + 3 NADH + 3 H+ (R00787, EC 1.7.1.4). Catalysed by nitrite reductase [NAD(P)H] small subunit: nasE (V529_03130); nitrite reductase [NAD(P)H] large subunit: nasD (V529_03140), nasB (V529_03160). Alternatively: Ammonia + 3 NADP+ + 2 H2O <=> Nitrite + 3 NADPH + 3 H+ (R00789, EC 1.7.1.4). Catalysed by nitrite reductase [NAD(P)H] small subunit: nasE; nitrite reductase [NAD(P)H] large subunit: nasD, nasB.

## Further reactions
Nitrate => Nitrite. Nitrate + Hydroquinone <=> Nitrite + Quinone + H2O (R09497, EC 1.7.5.1). Catalysed by nitrate reductase / nitrite oxidoreductase, alpha subunit: narG; nitrate reductase / nitrite oxidoreductase, beta subunit: narH; nitrate reductase gamma subunit: narI.

## Modules complete in this genome
Assimilatory nitrate reduction, nitrate => ammonia (M00531)
